One subsystem of AGORA2 Enterococcus faecalis 7330082 2, a genome-scale metabolic model of Enterococcus faecalis 7330082 2, version 2.01: 17 reactions and 22 genes.

reaction | equation | compartment | EC | gene rule | PMID
acetaldehyde dehydrogenase (acetylating) | Acetaldehyde + CoA + NAD+ ⇌ Acetyl-CoA + H+ + NADH | cytosol | 1.2.1.10 | Q9Q_RS06050 or Q9Q_RS10275 | -
Acetyl-CoA:carbon-dioxide ligase (ADP-forming) | Acetyl-CoA + Carboxybiotin-carboxyl-carrier protein → Holocarboxylase (biotin covalent bound to Lys residue of apoC) + Malonyl-CoA | cytosol | 6.4.1.2 | Q9Q_RS11165 and Q9Q_RS11170 | -
Pyruvate-flavodoxin oxidoreductase (EC 1.2.7.-) | Acetyl-CoA + CO2 + Reduced ferredoxin ⇌ CoA + Oxidized ferredoxin + H+ + Pyruvate | cytosol | 1.2.7.1 | Q9Q_RS13920 or Q9Q_RS12660 | -
pyruvate formate lyase | CoA + Pyruvate → Acetyl-CoA + Formate | cytosol | 2.3.1.54 | Q9Q_RS05995 or Q9Q_RS05990 | -
phosphotransacetylase | Acetyl-CoA + phosphate ⇌ Acetyl phosphate + CoA | cytosol | 2.3.1.8 | Q9Q_RS10520 | -
acetate kinase | Acetate + ATP ⇌ Acetyl phosphate + ADP | cytosol | 2.7.2.1 | Q9Q_RS07520 | -
alcohol dehydrogenase (glycerol) | D-Glyceraldehyde + H+ + NADH ⇌ Glycerol + NAD+ | cytosol | 1.1.1.1 | Q9Q_RS06095 or Q9Q_RS10275 | -
alcohol dehydrogenase (butanol) | butanol + NAD+ ⇌ Butanal + H+ + NADH | cytosol | 1.1.1.- | Q9Q_RS16480 and unknown gene | -
Dihydroxyacetone phosphotransferase | glycerone + Phosphoenolpyruvate → Dihydroxyacetone phosphate + Pyruvate | cytosol | 2.7.1.121 | Q9Q_RS05095 or Q9Q_RS05095 or Q9Q_RS05105 or Q9Q_RS05100 | -
Methylglyoxal Synthase | Dihydroxyacetone phosphate → methylglyoxal + phosphate | cytosol | 4.2.3.3 | Q9Q_RS10470 | -
Lactoylglutathione Lyase | Reduced glutathione + methylglyoxal → (R)-S-lactoylglutathionate(1-) | cytosol | 4.4.1.5 | Q9Q_RS03980 | -
Hydroxyacylglutathione Hydrolase | H2O + (R)-S-lactoylglutathionate(1-) → Reduced glutathione + H+ + D-lactate | cytosol | 3.1.2.6 | Q9Q_RS13050 | -
Lactaldehyde Dehydrogenase | H2O + (S)-lactaldehyde + NAD+ → 2 H+ + L-lactate + NADH | cytosol | 1.2.1.22 | Q9Q_RS16200 | -
L-Lactate dehydrogenase, irreversible | 2 Ferricytochrome c + L-lactate → 2 Ferrocytochrome C + 2 H+ + Pyruvate | cytosol | - | Q9Q_RS16195 or Q9Q_RS09025 | -
L-Lactate dehydrogenase (ubiquinone) | L-lactate + Ubiquinone-8 → Pyruvate + Ubiquinol-8 | cytosol | 1.1.2.3 | Q9Q_RS09025 or Q9Q_RS16195 | -
L-Lactate dehydrogenase (menaquinone) | L-lactate + Menaquinone 8 → Menaquinol 8 + Pyruvate | cytosol | 1.1.2.3 | Q9Q_RS16195 or Q9Q_RS09025 | -
Malic Enzyme (NADP) | L-malate + NADP+ → CO2 + NADPH + Pyruvate | cytosol | 1.1.1.40 | Q9Q_RS04285 | -

Genes: Q9Q_RS06050, Q9Q_RS10275, Q9Q_RS11165, Q9Q_RS11170, Q9Q_RS07520, Q9Q_RS06095, Q9Q_RS16480, Q9Q_RS05095, Q9Q_RS05105, Q9Q_RS05100, Q9Q_RS13050, Q9Q_RS16200, Q9Q_RS03980, Q9Q_RS16195, Q9Q_RS09025, Q9Q_RS04285, Q9Q_RS10470, Q9Q_RS05995, Q9Q_RS05990, Q9Q_RS13920, Q9Q_RS12660, Q9Q_RS10520

Subsystem: Pyruvate metabolism